One subsystem of output_orthofinder_from_ec042 (PaulineGHG/aucomana), a genome-scale metabolic model of an organism or community that the file does not name: 8 reactions and 13 genes.

reaction | equation | compartment | EC | gene rule | PMID
fumarate hydratase class I, anaerobic | (S)-malate <-> H2O + fumarate | cytosol | - | (SF1634) or (SF1635) or (SF4101) | -
fumarate reductase | an electron-transfer quinone + succinate <-> an electron-transfer quinol + fumarate | cytosol | - | (SF4311) or (SF4312) | -
NAD-dependent malic enzyme | (S)-malate + NAD+ <-> oxaloacetate + NADH + H+ | cytosol | - | (SF3276) or (SF1746) | -
citrate synthase | acetyl-CoA + H2O + oxaloacetate -> citrate + CoA + H+ | cytosol | - | SF0577 | -
aconitate hydratase 1 (citrate hydro-lyase 1) | citrate <-> cis-aconitate + H2O | cytosol | - | (SF0892) or (SF1280) or (SF0115) | -
cis-aconitate hydratase | cis-aconitate + H2O <-> D-threo-isocitrate | cytosol | - | (SF0892) or (SF1280) or (SF0115) | -
isocitrate dehydrogenase [NADP] | D-threo-isocitrate + NADP+ <-> 2-oxoglutarate + CO2 + NADPH | cytosol | - | SF1155 | -
succinyl-CoA synthetase beta chain | succinate + CoA + ATP <-> succinyl-CoA + ADP + phosphate | cytosol | - | SF0569 | -

Genes: SF0892, SF1280, SF0115, SF0577, SF1634, SF1635, SF4101, SF1155, SF3276, SF1746, SF4311, SF4312, SF0569

Subsystem: TCA cycle V (2-oxoglutarate synthase)